A KEGG organism pathway
Organism: Chaetura pelagica (chimney swift) (Eukaryotes > Animals > Birds > other Neoaves) (part 3 of 12)
Projected from a reference pathway through KEGG orthologs, so not all of it need apply to this organism.

Reaction sequence 22:
(1) GTP <=> Formamidopyrimidine nucleoside triphosphate. GTP + H2O <=> Formamidopyrimidine nucleoside triphosphate (R00428, EC 3.5.4.16). Catalysed by GTP cyclohydrolase IA: GCH1 (104387693).
(2) Formamidopyrimidine nucleoside triphosphate <=> 2,5-Diaminopyrimidine nucleoside triphosphate. Formamidopyrimidine nucleoside triphosphate + H2O <=> 2,5-Diaminopyrimidine nucleoside triphosphate + Formate (R05046, EC 3.5.4.16). Catalysed by GTP cyclohydrolase IA: GCH1.
(3) 2,5-Diaminopyrimidine nucleoside triphosphate <=> 2,5-Diamino-6-(5'-triphosphoryl-3',4'-trihydroxy-2'-oxopentyl)-amino-4-oxopyrimidine (R05048, EC 3.5.4.16). Catalysed by GTP cyclohydrolase IA: GCH1.
(4) 2,5-Diamino-6-(5'-triphosphoryl-3',4'-trihydroxy-2'-oxopentyl)-amino-4-oxopyrimidine <=> 7,8-Dihydroneopterin 3'-triphosphate. 7,8-Dihydroneopterin 3'-triphosphate + H2O <=> 2,5-Diamino-6-(5'-triphosphoryl-3',4'-trihydroxy-2'-oxopentyl)-amino-4-oxopyrimidine (R04639, EC 3.5.4.16). Catalysed by GTP cyclohydrolase IA: GCH1.
(5) 7,8-Dihydroneopterin 3'-triphosphate <=> 6-Pyruvoyltetrahydropterin. 7,8-Dihydroneopterin 3'-triphosphate <=> 6-Pyruvoyltetrahydropterin + Triphosphate (R04286, EC 4.2.3.12). Catalysed by 6-pyruvoyltetrahydropterin/6-carboxytetrahydropterin synthase: PTS (104388542).
(6) 6-Pyruvoyltetrahydropterin <=> Tetrahydrobiopterin. Tetrahydrobiopterin + 2 NADP+ <=> 6-Pyruvoyltetrahydropterin + 2 NADPH + 2 H+ (R08208, EC 1.1.1.153). Catalysed by sepiapterin reductase: SPR (104392057).

Reaction sequence 23:
(1) UDP <=> dUDP. Reaction R02018 (RRM1, RRM2, RRM2B), as in step 7 of reaction sequence 10.
(2) dUDP <=> dUTP. Reaction R02331 (NME7, 104393202, 104393203, AK9), as in step 8 of reaction sequence 10.
(3) dUTP <=> dUMP. dUTP + H2O <=> dUMP + Diphosphate (R02100, EC 3.6.1.23). Catalysed by dUTP diphosphatase: DUT (104385928).
(4) dUMP <=> dTMP. dUMP + 5,10-Methylenetetrahydrofolate <=> Dihydrofolate + dTMP (R02101, EC 2.1.1.45). Catalysed by thymidylate synthase: TYMS (104397010).
(5) dTMP <=> dTDP. ATP + dTMP <=> ADP + dTDP (R02094, EC 2.7.4.9). Catalysed by dTMP kinase: DTYMK (104387949).
(6) dTDP <=> dTTP. ATP + dTDP <=> ADP + dTTP (R02093, EC 2.7.4.6). Catalysed by nucleoside-diphosphate kinase: NME7, 104393202, 104393203; adenylate/nucleoside-diphosphate kinase: AK9.

Reaction sequence 24:
(1) Pregnenolone <=> 17alpha-Hydroxypregnenolone. Reaction R03783 (104390883), as in step 1 of reaction sequence 19.
(2) 17alpha-Hydroxypregnenolone <=> Dehydroepiandrosterone. Reaction R08517 (104390883), as in step 2 of reaction sequence 19.
(3) Dehydroepiandrosterone <=> Androstenedione. Reaction R01837 (104384975), as in step 3 of reaction sequence 19.
(4) Androstenedione <=> Testosterone. Testosterone + NAD+ <=> Androstenedione + NADH + H+ (R01836, EC 1.1.1.239). Catalysed by 17beta-estradiol 17-dehydrogenase / 3alpha(17beta)-hydroxysteroid dehydrogenase (NAD+): HSD17B2 (104396360). Alternatively: Testosterone + NADP+ <=> Androstenedione + NADPH + H+ (R01838, EC 1.1.1.64). Catalysed by testosterone 17beta-dehydrogenase (NADP+): HSD17B3 (104389121).
(5) Testosterone <=> Dihydrotestosterone. Dihydrotestosterone + NADP+ <=> Testosterone + NADPH + H+ (R02497, EC 1.3.1.22). Catalysed by 3-oxo-5-alpha-steroid 4-dehydrogenase 1: SRD5A1 (104398277); 3-oxo-5-alpha-steroid 4-dehydrogenase 2: SRD5A2 (104394929); 3-oxo-5-alpha-steroid 4-dehydrogenase 3 / polyprenol reductase: SRD5A3 (104393066).

Reaction sequence 25:
(1) Ammonia <=> Carbamoyl phosphate. 2 ATP + Ammonia + CO2 + H2O <=> 2 ADP + Orthophosphate + Carbamoyl phosphate (R00149, EC 6.3.4.16). Catalysed by carbamoyl-phosphate synthase (ammonia): CPS1 (104388101).
(2) Carbamoyl phosphate + L-Ornithine <=> L-Citrulline. Carbamoyl phosphate + L-Ornithine <=> Orthophosphate + L-Citrulline (R01398, EC 2.1.3.3). Catalysed by ornithine carbamoyltransferase: OTC (104388467).
(3) L-Citrulline + L-Aspartate <=> N-(L-Arginino)succinate. ATP + L-Citrulline + L-Aspartate <=> AMP + Diphosphate + N-(L-Arginino)succinate (R01954, EC 6.3.4.5). Catalysed by argininosuccinate synthase: ASS1 (104389839).
(4) N-(L-Arginino)succinate <=> L-Arginine + Fumarate. N-(L-Arginino)succinate <=> Fumarate + L-Arginine (R01086, EC 4.3.2.1). Catalysed by argininosuccinate lyase: ASL (104384913).
(5) L-Arginine <=> L-Ornithine + Urea. L-Arginine + H2O <=> L-Ornithine + Urea (R00551, EC 3.5.3.1). Catalysed by arginase: ARG2 (104397719).

Reaction sequence 26:
(1) IMP <=> Xanthosine 5'-phosphate. IMP + NAD+ + H2O <=> Xanthosine 5'-phosphate + NADH + H+ (R01130, EC 1.1.1.205). Catalysed by IMP dehydrogenase: IMPDH2 (104388197).
(2) Xanthosine 5'-phosphate <=> GMP. ATP + Xanthosine 5'-phosphate + Ammonia <=> AMP + Diphosphate + GMP (R01230, EC 6.3.5.2). Catalysed by GMP synthase (glutamine-hydrolysing): GMPS (104387051). Alternatively: ATP + Xanthosine 5'-phosphate + L-Glutamine + H2O <=> AMP + Diphosphate + GMP + L-Glutamate (R01231, EC 6.3.5.2). Catalysed by GMP synthase (glutamine-hydrolysing): GMPS.
(3) GMP <=> GDP. ATP + GMP <=> ADP + GDP (R00332, EC 2.7.4.8). Catalysed by guanylate kinase: GUK1 (104385973).
(4) GDP <=> GTP. ATP + GDP <=> ADP + GTP (R00330, EC 2.7.4.6). Catalysed by nucleoside-diphosphate kinase: NME7, 104393202, 104393203; adenylate/nucleoside-diphosphate kinase: AK9.

Reaction sequence 27:
(1) UMP <=> UDP. ATP + UMP <=> ADP + UDP (R00158, EC 2.7.4.14). Catalysed by UMP-CMP kinase: CMPK1 (104394436); UMP-CMP kinase 2, mitochondrial: CMPK2 (104390145).
(2) UDP <=> UTP. ATP + UDP <=> ADP + UTP (R00156, EC 2.7.4.6). Catalysed by nucleoside-diphosphate kinase: NME7, 104393202, 104393203; adenylate/nucleoside-diphosphate kinase: AK9.
(3) UTP <=> CTP. ATP + UTP + Ammonia <=> ADP + Orthophosphate + CTP (R00571, EC 6.3.4.2). Catalysed by CTP synthase: CTPS2 (104385378), CTPS1 (104395031). Alternatively: ATP + UTP + L-Glutamine + H2O <=> ADP + Orthophosphate + CTP + L-Glutamate (R00573, EC 6.3.4.2). Catalysed by CTP synthase: CTPS2, CTPS1.
(4) CTP <=> CDP. ATP + CDP <=> ADP + CTP (R00570, EC 2.7.4.6). Catalysed by nucleoside-diphosphate kinase: NME7, 104393202, 104393203; adenylate/nucleoside-diphosphate kinase: AK9.

Reaction sequence 28:
(1) Tetrahydrofolate <=> 5,10-Methylenetetrahydrofolate. 5,10-Methylenetetrahydrofolate + Glycine + H2O <=> Tetrahydrofolate + L-Serine (R00945, EC 2.1.2.1). Catalysed by glycine hydroxymethyltransferase: SHMT1 (104394021), SHMT2 (104397592).
(2) 5,10-Methylenetetrahydrofolate <=> 5,10-Methenyltetrahydrofolate. 5,10-Methylenetetrahydrofolate + NADP+ <=> 5,10-Methenyltetrahydrofolate + NADPH (R01220, EC 1.5.1.5). Catalysed by methylenetetrahydrofolate dehydrogenase (NADP+) / methenyltetrahydrofolate cyclohydrolase / formyltetrahydrofolate synthetase: MTHFD1 (104391399). Alternatively: 5,10-Methylenetetrahydrofolate + NAD+ <=> 5,10-Methenyltetrahydrofolate + NADH (R01218, EC 1.5.1.15). Catalysed by methylenetetrahydrofolate dehydrogenase(NAD+) / 5,10-methenyltetrahydrofolate cyclohydrolase: MTHFD2L (104394088), MTHFD2 (104394352).
(3) 5,10-Methenyltetrahydrofolate <=> 10-Formyltetrahydrofolate. 5,10-Methenyltetrahydrofolate + H2O <=> 10-Formyltetrahydrofolate + H+ (R01655, EC 3.5.4.9). Catalysed by methylenetetrahydrofolate dehydrogenase (NADP+) / methenyltetrahydrofolate cyclohydrolase / formyltetrahydrofolate synthetase: MTHFD1; methylenetetrahydrofolate dehydrogenase(NAD+) / 5,10-methenyltetrahydrofolate cyclohydrolase: MTHFD2L, MTHFD2.
(4) 10-Formyltetrahydrofolate <=> Tetrahydrofolate. Tetrahydrofolate + Formate + ATP <=> ADP + Orthophosphate + 10-Formyltetrahydrofolate (R00943, EC 6.3.4.3). Catalysed by methylenetetrahydrofolate dehydrogenase (NADP+) / methenyltetrahydrofolate cyclohydrolase / formyltetrahydrofolate synthetase: MTHFD1; monofunctional C1-tetrahydrofolate synthase, mitochondrial: MTHFD1L (104390799).

Reaction sequence 29:
(1) Palmitoyl-CoA <=> 3-Dehydrosphinganine. Palmitoyl-CoA + L-Serine <=> 3-Dehydrosphinganine + CoA + CO2 (R01281, EC 2.3.1.50). Catalysed by serine palmitoyltransferase: SPTLC2 (104385451), SPTLC1 (104386641), SPTLC3 (104390969).
(2) 3-Dehydrosphinganine <=> Sphinganine. Sphinganine + NADP+ <=> 3-Dehydrosphinganine + NADPH + H+ (R02978, EC 1.1.1.102). Catalysed by 3-dehydrosphinganine reductase: KDSR (104391631).
(3) Sphinganine <=> Dihydroceramide. Acyl-CoA + Sphinganine <=> CoA + Dihydroceramide (R06517, EC 2.3.1.291, 2.3.1.297, 2.3.1.298, 2.3.1.299). Catalysed by sphingoid base N-stearoyltransferase: CERS1 (104386457); sphingoid base N-palmitoyltransferase: CERS5 (104385608), CERS6 (104387526); very-long-chain ceramide synthase: CERS2 (104390377), CERS4 (104397308); very-long-chain ceramide synthase / ultra-long-chain ceramide synthase: CERS3 (104386699).
(4) Dihydroceramide <=> N-Acylsphingosine. Dihydroceramide + 2 Ferrocytochrome b5 + Oxygen + 2 H+ <=> N-Acylsphingosine + 2 Ferricytochrome b5 + 2 H2O (R06519, EC 1.14.19.17). Catalysed by sphingolipid 4-desaturase/C4-monooxygenase: DEGS1 (104386200), DEGS2 (104389065).
(5) N-Acylsphingosine <=> Sphingosine. N-Acylsphingosine + H2O <=> Fatty acid + Sphingosine (R01494, EC 3.5.1.23). Catalysed by alkaline ceramidase: ACER1 (104395828), ACER2 (104398379); acid ceramidase: ASAH1 (104393050); neutral ceramidase: ASAH2 (104397762).

Reaction sequence 30 (genes listed for only part of it):
(1) Keratan sulfate <=> (Gal)2 (GlcNAc)2 (S)3. Reaction R07805. No gene is listed for this step.
(2) (Gal)2 (GlcNAc)2 (S)3 <=> (Gal)2 (GlcNAc)2 (S)2. G01945 + H2O <=> G01977 + Sulfate (R07806, EC 3.1.6.4). Catalysed by N-acetylgalactosamine-6-sulfatase: GALNS (104398323).
(3) (Gal)2 (GlcNAc)2 (S)2 <=> (Gal)1 (GlcNAc)2 (S)2. G01977 + H2O <=> G13073 + D-Galactose (R07807, EC 3.2.1.23). Catalysed by beta-galactosidase: GLB1 (104392315).
(4) (Gal)1 (GlcNAc)2 (S)2 <=> (Gal)1 (GlcNAc)2 (S)1. G13073 + H2O <=> G13074 + Sulfate (R07808, EC 3.1.6.14). Catalysed by N-acetylglucosamine-6-sulfatase: GNS.
(5) (Gal)1 (GlcNAc)2 (S)1 <=> (Gal)1 (GlcNAc)1 (S)1. G13074 + H2O <=> G01391 + N-Acetyl-D-glucosamine (R07809, EC 3.2.1.52). Catalysed by hexosaminidase: HEXA (104396129), HEXB (104396534).
Alternative to steps 4-5: (Gal)1 (GlcNAc)2 (S)2 <=> (Gal)1 (GlcNAc)1 (S)1. G13073 + H2O <=> G01391 + N-Acetyl-D-glucosamine 6-sulfate (R07810, EC 3.2.1.52). Catalysed by hexosaminidase: HEXA, HEXB.

Reaction sequence 31:
(1) GTP <=> (8S)-3',8-Cyclo-7,8-dihydroguanosine 5'-triphosphate. GTP + S-Adenosyl-L-methionine + Reduced acceptor <=> (8S)-3',8-Cyclo-7,8-dihydroguanosine 5'-triphosphate + 5'-Deoxyadenosine + L-Methionine + Acceptor (R09394, EC 4.1.99.22). Catalysed by GTP 3',8-cyclase / cyclic pyranopterin monophosphate synthase: MOCS1 (104387999).
(2) (8S)-3',8-Cyclo-7,8-dihydroguanosine 5'-triphosphate <=> Precursor Z. (8S)-3',8-Cyclo-7,8-dihydroguanosine 5'-triphosphate + H2O <=> Precursor Z + Diphosphate (R11372, EC 4.6.1.17). Catalysed by GTP 3',8-cyclase / cyclic pyranopterin monophosphate synthase: MOCS1.
(3) Precursor Z <=> Molybdopterin. Precursor Z + 2 Thiocarboxy-[sulfur-carrier protein] <=> Molybdopterin + 2 Sulfur-carrier protein (R09395, EC 2.8.1.12). Catalysed by molybdopterin synthase catalytic subunit: 104398498.
(4) Molybdopterin <=> Adenylated molybdopterin. ATP + Molybdopterin <=> Diphosphate + Adenylated molybdopterin (R09726, EC 2.7.7.75). Catalysed by gephyrin: GPHN (104397724).
(5) Adenylated molybdopterin <=> Molybdoenzyme molybdenum cofactor. Adenylated molybdopterin + Molybdate <=> Molybdoenzyme molybdenum cofactor + AMP + H2O (R09735, EC 2.10.1.1). Catalysed by gephyrin: GPHN.

Reaction sequence 32:
(1) GMP <=> Guanosine. GMP + H2O <=> Guanosine + Orthophosphate (R01227, EC 3.1.3.5). Catalysed by 5'-nucleotidase: NT5C2, NT5C1A, 104391975, 104392954, NT5C, NT5M, 104394313; 5'-nucleotidase: NT5E.
(2) Guanosine <=> Guanine. Guanosine + Orthophosphate <=> Guanine + alpha-D-Ribose 1-phosphate (R02147, EC 2.4.2.1). Catalysed by purine-nucleoside phosphorylase: PNP; purine-nucleoside/S-methyl-5'-thioadenosine phosphorylase / adenosine deaminase: LACC1.
(3) Guanine <=> Xanthine. Guanine + H2O <=> Xanthine + Ammonia (R01676, EC 3.5.4.3). Catalysed by guanine deaminase: GDA (104386347).
(4) Xanthine <=> Urate. Reaction R02103 (XDH), as in step 7 of reaction sequence 9. Alternatively: Reaction R02107 (XDH), as in step 7 of reaction sequence 9.

Reaction sequence 33 (genes listed for only part of it):
(1) UDP-N-acetyl-alpha-D-glucosamine <=> N-Acetyl-D-mannosamine. UDP-N-acetyl-alpha-D-glucosamine + H2O <=> N-Acetyl-D-mannosamine + UDP (R00414, EC 3.2.1.183). Catalysed by bifunctional UDP-N-acetylglucosamine 2-epimerase / N-acetylmannosamine kinase: GNE (104388680).
(2) N-Acetyl-D-mannosamine <=> N-Acetyl-D-mannosamine 6-phosphate. ATP + N-Acetyl-D-mannosamine <=> ADP + N-Acetyl-D-mannosamine 6-phosphate (R02705, EC 2.7.1.60). Catalysed by bifunctional UDP-N-acetylglucosamine 2-epimerase / N-acetylmannosamine kinase: GNE.
(3) N-Acetyl-D-mannosamine 6-phosphate <=> N-Acetylneuraminate 9-phosphate. N-Acetylneuraminate 9-phosphate + Orthophosphate <=> N-Acetyl-D-mannosamine 6-phosphate + Phosphoenolpyruvate + H2O (R04435, EC 2.5.1.56, 2.5.1.57). Catalysed by sialic acid synthase: NANS (104394483).
(4) N-Acetylneuraminate 9-phosphate <=> N-Acetylneuraminate. N-Acetylneuraminate 9-phosphate + H2O <=> N-Acetylneuraminate + Orthophosphate (R01805, EC 3.1.3.29). Catalysed by N-acylneuraminate-9-phosphatase: NANP (104394946).
(5) N-Acetylneuraminate <=> CMP-N-acetylneuraminate. CTP + N-Acetylneuraminate <=> Diphosphate + CMP-N-acetylneuraminate (R01117, EC 2.7.7.43). Catalysed by N-acylneuraminate/3-deoxy-D-glycero-D-galacto-nononate cytidylyltransferase: CMAS (104393512).
(6) CMP-N-acetylneuraminate <=> CMP-N-glycoloylneuraminate. Reaction R01115. No gene is listed for this step.

Reaction sequence 34:
(1) L-Tyrosine <=> 3-Iodo-L-tyrosine. Hydroiodic acid + 3-Iodo-L-tyrosine <=> Iodine + L-Tyrosine (R03539, EC 1.11.1.8). Catalysed by thyroid peroxidase: TPO (104390153).
(2) 3-Iodo-L-tyrosine <=> 3,5-Diiodo-L-tyrosine. Hydroiodic acid + 3,5-Diiodo-L-tyrosine <=> 3-Iodo-L-tyrosine + Iodine (R03973, EC 1.11.1.8). Catalysed by thyroid peroxidase: TPO.
(3) 3,5-Diiodo-L-tyrosine <=> Triiodothyronine. 3-Iodo-L-tyrosine + 3,5-Diiodo-L-tyrosine + Hydrogen peroxide <=> Triiodothyronine + Dehydroalanine + 2 H2O (R03953, EC 1.11.1.8). Catalysed by thyroid peroxidase: TPO.
(4) From the product of step 2: 3,5-Diiodo-L-tyrosine <=> Thyroxine. 2 3,5-Diiodo-L-tyrosine + Hydrogen peroxide <=> Thyroxine + Dehydroalanine + 2 H2O (R03208, EC 1.11.1.8). Catalysed by thyroid peroxidase: TPO.

Reaction sequence 35:
(1) L-Methionine <=> S-Adenosyl-L-methionine. Orthophosphate + Diphosphate + S-Adenosyl-L-methionine <=> ATP + L-Methionine + H2O (R00177, EC 2.5.1.6). Catalysed by S-adenosylmethionine synthetase: MAT1A (104389159), MAT2B (104392621), 104393136, MAT2A (104394001).
(2) S-Adenosyl-L-methionine <=> S-Adenosyl-L-homocysteine. S-Adenosyl-L-methionine + DNA cytosine <=> S-Adenosyl-L-homocysteine + 5-Methylcytosine in DNA (R04858, EC 2.1.1.37). Catalysed by DNA (cytosine-5)-methyltransferase 3: DNMT3A (104392766).
(3) S-Adenosyl-L-homocysteine <=> L-Homocysteine. S-Adenosyl-L-homocysteine + H2O <=> Adenosine + L-Homocysteine (R00192, EC 3.13.2.1). Catalysed by adenosylhomocysteinase: AHCYL2 (104387595), AHCY (104390265), AHCYL1 (104395699).
(4) L-Serine + L-Homocysteine <=> L-Cystathionine. L-Serine + L-Homocysteine <=> L-Cystathionine + H2O (R01290, EC 4.2.1.22). Catalysed by cystathionine beta-synthase: 104389022, 104389232.

Reaction sequence 36:
(1) IMP <=> N6-(1,2-Dicarboxyethyl)-AMP. GTP + IMP + L-Aspartate <=> GDP + Orthophosphate + N6-(1,2-Dicarboxyethyl)-AMP (R01135, EC 6.3.4.4). Catalysed by adenylosuccinate synthase: ADSS2 (104394934).
(2) N6-(1,2-Dicarboxyethyl)-AMP <=> AMP. N6-(1,2-Dicarboxyethyl)-AMP <=> Fumarate + AMP (R01083, EC 4.3.2.2). Catalysed by adenylosuccinate lyase: ADSL (104387593).
(3) AMP => ADP. ATP + AMP <=> 2 ADP (R00127, EC 2.7.4.3). Catalysed by adenylate kinase: AK7 (104389083), AK8 (104389917), AK1 (104391295), AK2 (104391308), AK5 (104396828), AK4 (104397957); adenylate kinase: AK6 (104398321); adenylate/nucleoside-diphosphate kinase: AK9. Alternatively: Nucleoside triphosphate + AMP <=> NDP + ADP (R00333, EC 2.7.4.10). Catalysed by nucleoside-triphosphate--adenylate kinase: AK3 (104390348).
(4) ADP <=> ATP. ATP + NDP <=> ADP + Nucleoside triphosphate (R00331, EC 2.7.4.6). Catalysed by nucleoside-diphosphate kinase: NME7, 104393202, 104393203; adenylate/nucleoside-diphosphate kinase: AK9.

Reaction sequence 37:
(1) 1-Phosphatidyl-D-myo-inositol <=> 1-Phosphatidyl-1D-myo-inositol 4-phosphate. ATP + 1-Phosphatidyl-D-myo-inositol <=> ADP + 1-Phosphatidyl-1D-myo-inositol 4-phosphate (R03361, EC 2.7.1.67). Catalysed by phosphatidylinositol 4-kinase A: PI4KA (104388751); phosphatidylinositol 4-kinase type 2: PI4K2A (104390935), PI4K2B (104397344); phosphatidylinositol 4-kinase B: PI4KB (104394221).
(2) 1-Phosphatidyl-1D-myo-inositol 4-phosphate <=> 1-Phosphatidyl-D-myo-inositol 4,5-bisphosphate. ATP + 1-Phosphatidyl-1D-myo-inositol 4-phosphate <=> ADP + 1-Phosphatidyl-D-myo-inositol 4,5-bisphosphate (R03469, EC 2.7.1.68). Catalysed by 1-phosphatidylinositol-4-phosphate 5-kinase: PIP5K1A (104393319), PIP5K1C (104393896), PIP5K1B (104398384).
(3) 1-Phosphatidyl-D-myo-inositol 4,5-bisphosphate <=> D-myo-Inositol 1,4,5-trisphosphate. 1-Phosphatidyl-D-myo-inositol 4,5-bisphosphate + H2O <=> D-myo-Inositol 1,4,5-trisphosphate + 1,2-Diacyl-sn-glycerol (R03435, EC 3.1.4.11). Catalysed by phosphatidylinositol phospholipase C, gamma-1: PLCG1 (104389760), 104392718; phosphatidylinositol phospholipase C, delta: PLCD4 (104387331), PLCD1 (104388469), PLCD3 (104389236); phosphatidylinositol phospholipase C, beta: PLCB2 (104385132), PLCB4 (104397182), PLCB1 (104397210); phosphatidylinositol phospholipase C, gamma-2: PLCG2 (104396358); phosphatidylinositol phospholipase C, epsilon: PLCE1 (104390831); phosphatidylinositol phospholipase C, zeta: PLCZ1 (104393502); phosphatidylinositol phospholipase C, eta: PLCH1 (104395065), PLCH2 (104395571).
(4) D-myo-Inositol 1,4,5-trisphosphate <=> 1D-myo-Inositol 1,3,4,5-tetrakisphosphate. ATP + D-myo-Inositol 1,4,5-trisphosphate <=> ADP + 1D-myo-Inositol 1,3,4,5-tetrakisphosphate (R03433, EC 2.7.1.127). Catalysed by 1D-myo-inositol-triphosphate 3-kinase: ITPKB (104386249), ITPKA (104390474).

Reaction sequence 38:
(1) L-Tryptophan <=> 5-Hydroxy-L-tryptophan. Tetrahydrobiopterin + L-Tryptophan + Oxygen <=> 5-Hydroxy-L-tryptophan + Dihydrobiopterin + H2O (R01814, EC 1.14.16.4). Catalysed by tryptophan 5-monooxygenase: TPH1 (104386741), TPH2 (104393568).
(2) 5-Hydroxy-L-tryptophan <=> Serotonin. 5-Hydroxy-L-tryptophan <=> Serotonin + CO2 (R02701, EC 4.1.1.28). Catalysed by aromatic-L-amino-acid/L-tryptophan decarboxylase: DDC (104398268).
(3) Serotonin <=> N-Acetylserotonin. Acetyl-CoA + Serotonin <=> CoA + N-Acetylserotonin (R02911, EC 2.3.1.87). Catalysed by arylalkylamine N-acetyltransferase: AANAT (104387780).
(4) N-Acetylserotonin <=> Melatonin. S-Adenosyl-L-methionine + N-Acetylserotonin <=> S-Adenosyl-L-homocysteine + Melatonin (R03130, EC 2.1.1.4). Catalysed by acetylserotonin O-methyltransferase: ASMT (104391828).

Reaction sequence 39 (genes listed for only part of it):
(1) L-Histidine <=> Urocanate. L-Histidine <=> Urocanate + Ammonia (R01168, EC 4.3.1.3). Catalysed by histidine ammonia-lyase: HAL (104397991).
(2) Urocanate <=> 4-Imidazolone-5-propanoate. 4-Imidazolone-5-propanoate <=> Urocanate + H2O (R02914, EC 4.2.1.49). Catalysed by urocanate hydratase: UROC1 (104390203).
(3) 4-Imidazolone-5-propanoate <=> N-Formimino-L-glutamate. 4-Imidazolone-5-propanoate + H2O <=> N-Formimino-L-glutamate (R02288, EC 3.5.2.7). Catalysed by imidazolonepropionase: 104398029, 104398031.
(4) N-Formimino-L-glutamate <=> N-Formyl-L-glutamate. Reaction R02286. No gene is listed for this step.
(5) N-Formyl-L-glutamate <=> L-Glutamate. Reaction R00525. No gene is listed for this step.
Alternative to steps 4-5: N-Formimino-L-glutamate <=> L-Glutamate. 5-Formiminotetrahydrofolate + L-Glutamate <=> Tetrahydrofolate + N-Formimino-L-glutamate (R02287, EC 2.1.2.5). Catalysed by glutamate formiminotransferase / formiminotetrahydrofolate cyclodeaminase: FTCD (104388187).

Reaction sequence 40:
(1) Glycine + Lipoylprotein <=> [Protein]-S8-aminomethyldihydrolipoyllysine + CO2 (R03425, EC 1.4.4.2). Catalysed by glycine cleavage system P protein (glycine dehydrogenase): GLDC (104391377).
(2) [Protein]-S8-aminomethyldihydrolipoyllysine + Tetrahydrofolate <=> Dihydrolipoylprotein + 5,10-Methylenetetrahydrofolate + Ammonia (R04125, EC 2.1.2.10). Catalysed by glycine cleavage system T protein (aminomethyltransferase): AMT (104388131).
(3) Dihydrolipoylprotein <=> Lipoylprotein. Dihydrolipoylprotein + NAD+ <=> Lipoylprotein + NADH + H+ (R03815, EC 1.8.1.4). Catalysed by dihydrolipoyl dehydrogenase: DLD.
(4) From the substrate of step 2: Glycine + Tetrahydrofolate <=> Ammonia + 5,10-Methylenetetrahydrofolate. Glycine + Tetrahydrofolate + NAD+ <=> 5,10-Methylenetetrahydrofolate + Ammonia + CO2 + NADH + H+ (R01221, EC 1.4.1.27). Catalysed by glycine cleavage system P protein (glycine dehydrogenase): GLDC; dihydrolipoyl dehydrogenase: DLD; glycine cleavage system T protein (aminomethyltransferase): AMT; glycine cleavage system H protein: GCSH (104396411).

Reaction sequence 41:
(1) D-Galactose <=> alpha-D-Galactose (R10619, EC 5.1.3.3). Catalysed by aldose 1-epimerase: GALM (104398521).
(2) alpha-D-Galactose <=> alpha-D-Galactose 1-phosphate. ATP + alpha-D-Galactose <=> ADP + alpha-D-Galactose 1-phosphate (R01092, EC 2.7.1.6). Catalysed by galactokinase: GALK1 (104393244).
(3) alpha-D-Galactose 1-phosphate + UDP-glucose <=> UDP-alpha-D-galactose + D-Glucose 1-phosphate. UDP-glucose + alpha-D-Galactose 1-phosphate <=> D-Glucose 1-phosphate + UDP-alpha-D-galactose (R00955, EC 2.7.7.12). Catalysed by UDPglucose--hexose-1-phosphate uridylyltransferase: GALT (104385350).
(4) UDP-alpha-D-galactose <=> UDP-glucose. UDP-glucose <=> UDP-alpha-D-galactose (R00291, EC 5.1.3.2). Catalysed by UDP-glucose 4-epimerase: GALE (104391319).

Reaction sequence 42:
(1) N-Acylsphingosine <=> Galactosylceramide. UDP-alpha-D-galactose + N-Acylsphingosine <=> UDP + Galactosylceramide (R01500, EC 2.4.1.47). Catalysed by ceramide galactosyltransferase: 104391481, UGT8 (104393373).
(2) Galactosylceramide <=> Sulfatide. 3'-Phosphoadenylyl sulfate + Galactosylceramide <=> Adenosine 3',5'-bisphosphate + Sulfatide (R04017, EC 2.8.2.11). Catalysed by galactosylceramide sulfotransferase: GAL3ST1 (104395859).
(3) New starting compound: 1-Alkyl-2-acylglycerol <=> Galactosyl-1-alkyl-2-acylglycerol. 1-Alkyl-2-acylglycerol + UDP-alpha-D-galactose <=> Galactosyl-1-alkyl-2-acylglycerol + UDP (R10804, EC 2.4.1.47). Catalysed by ceramide galactosyltransferase: 104391481, UGT8.
(4) Galactosyl-1-alkyl-2-acylglycerol <=> Seminolipid. 3'-Phosphoadenylyl sulfate + Galactosyl-1-alkyl-2-acylglycerol <=> Adenosine 3',5'-bisphosphate + Seminolipid (R10805, EC 2.8.2.11). Catalysed by galactosylceramide sulfotransferase: GAL3ST1.

Reaction sequence 43 (genes listed for only part of it):
(1) Dermatan sulfate <=> (GalNAc)2 (GlcA)1 (LIdoA)1 (S)3. Reaction R07820. No gene is listed for this step.
(2) (GalNAc)2 (GlcA)1 (LIdoA)1 (S)3 <=> (GalNAc)2 (GlcA)1 (LIdoA)1 (S)2. G13041 + H2O <=> G13042 + Sulfate (R07821, EC 3.1.6.13). Catalysed by iduronate 2-sulfatase: IDS.
(3) (GalNAc)2 (GlcA)1 (LIdoA)1 (S)2 <=> (GalNAc)2 (GlcA)1 (S)2. G13042 + H2O <=> G12336 + L-Iduronic acid (R07822, EC 3.2.1.76). Catalysed by L-iduronidase: IDUA.
(4) (GalNAc)2 (GlcA)1 (S)2 <=> (GalNAc)2 (GlcA)1 (S)1. G12336 + H2O <=> G13043 + Sulfate (R07823, EC 3.1.6.12). Catalysed by arylsulfatase B: ARSB (104395695).
(5) (GalNAc)2 (GlcA)1 (S)1 <=> DWA-2. G13043 + H2O <=> DWA-2 + N-Acetylgalactosamine (R07824, EC 3.2.1.35). Catalysed by hyaluronoglucosaminidase: 104387122, SPAM1 (104393865), 104394702, 104394703, HYAL1 (104398488), HYAL2 (104398492).

Reaction sequence 44:
(1) Acetyl-CoA <=> Malonyl-CoA. ATP + Acetyl-CoA + HCO3- <=> ADP + Orthophosphate + Malonyl-CoA (R00742, EC 6.4.1.2). Catalysed by acetyl-CoA carboxylase / biotin carboxylase 2: ACACB (104388037); acetyl-CoA carboxylase / biotin carboxylase 1: ACACA (104398890).
(2) Malonyl-CoA <=> Malonyl-[acyl-carrier protein]. Malonyl-CoA + Acyl-carrier protein <=> CoA + Malonyl-[acyl-carrier protein] (R01626, EC 2.3.1.39, 2.3.1.85). Catalysed by [acyl-carrier-protein] S-malonyltransferase: MCAT (104393525); fatty acid synthase, animal type: FASN.
(3) From the substrate of step 1: Acetyl-CoA <=> Acetyl-[acyl-carrier protein]. Acetyl-CoA + Acyl-carrier protein <=> CoA + Acetyl-[acyl-carrier protein] (R01624, EC 2.3.1.85). Catalysed by fatty acid synthase, animal type: FASN.
(4) Acetyl-[acyl-carrier protein] + Malonyl-[acyl-carrier protein] <=> Acetoacetyl-[acp]. Reaction R04355 (FASN, OXSM), as in step 1 of reaction sequence 1.

Reaction sequence 45:
(1) sn-Glycerol 3-phosphate <=> 1-Acyl-sn-glycerol 3-phosphate. sn-Glycerol 3-phosphate + Acyl-CoA <=> 1-Acyl-sn-glycerol 3-phosphate + CoA (R00851, EC 2.3.1.15). Catalysed by glycerol-3-phosphate O-acyltransferase 1/2: GPAT2 (104393196), GPAM (104397899); glycerol-3-phosphate O-acyltransferase 3/4: GPAT4 (104384849), 104398795, 104398797.
(2) 1-Acyl-sn-glycerol 3-phosphate <=> Phosphatidate. Phosphatidate + CoA <=> 1-Acyl-sn-glycerol 3-phosphate + Acyl-CoA (R02241, EC 2.3.1.51). Catalysed by lysophosphatidate acyltransferase: AGPAT2 (104389900), 104390230, 104391005; lysocardiolipin and lysophospholipid acyltransferase: LCLAT1 (104386643); lysophospholipid acyltransferase 1/2: MBOAT2 (104390143), MBOAT1 (104394876); lysophosphatidic acid acyltransferase / lysophosphatidylinositol acyltransferase: AGPAT3 (104388977), AGPAT4 (104390791); lysophosphatidiate acyltransferase: AGPAT5 (104390166).
(3) Phosphatidate <=> 1,2-Diacyl-sn-glycerol. Phosphatidate + H2O <=> 1,2-Diacyl-sn-glycerol + Orthophosphate (R02239, EC 3.1.3.4). Catalysed by phospholipid phosphatase: PLPP3 (104385187), PLPP2 (104392435), PLPP1 (104395668); phosphatidate phosphatase LPIN: LPIN3 (104389758), LPIN1 (104392319), LPIN2 (104396940).
(4) 1,2-Diacyl-sn-glycerol <=> Triacylglycerol. Triacylglycerol + CoA <=> 1,2-Diacyl-sn-glycerol + Acyl-CoA (R02251, EC 2.3.1.20). Catalysed by diacylglycerol O-acyltransferase 2: 104387831, DGAT2 (104397247).

Reaction sequence 46:
(1) D-Fructose 6-phosphate <=> D-Glucosamine 6-phosphate. L-Glutamine + D-Fructose 6-phosphate <=> L-Glutamate + D-Glucosamine 6-phosphate (R00768, EC 2.6.1.16). Catalysed by glutamine---fructose-6-phosphate transaminase (isomerizing): GFPT2 (104386928), GFPT1 (104390248).
(2) D-Glucosamine 6-phosphate <=> N-Acetyl-D-glucosamine 6-phosphate. Acetyl-CoA + D-Glucosamine 6-phosphate <=> CoA + N-Acetyl-D-glucosamine 6-phosphate (R02058, EC 2.3.1.4). Catalysed by glucosamine-phosphate N-acetyltransferase: GNPNAT1 (104387679).
(3) N-Acetyl-D-glucosamine 6-phosphate <=> N-Acetyl-alpha-D-glucosamine 1-phosphate (R08193, EC 5.4.2.3). Catalysed by phosphoacetylglucosamine mutase: PGM3 (104393519).
(4) N-Acetyl-alpha-D-glucosamine 1-phosphate <=> UDP-N-acetyl-alpha-D-glucosamine. UTP + N-Acetyl-alpha-D-glucosamine 1-phosphate <=> Diphosphate + UDP-N-acetyl-alpha-D-glucosamine (R00416, EC 2.7.7.23). Catalysed by UDP-N-acetylglucosamine/UDP-N-acetylgalactosamine diphosphorylase: UAP1 (104390728), UAP1L1 (104397875).

Reaction sequence 47:
(1) L-Ornithine <=> L-Glutamate 5-semialdehyde. L-Ornithine + 2-Oxoglutarate <=> L-Glutamate 5-semialdehyde + L-Glutamate (R00667, EC 2.6.1.13). Catalysed by ornithine--oxo-acid transaminase: 104398674.
(2) L-Glutamate 5-semialdehyde <=> (S)-1-Pyrroline-5-carboxylate. L-Glutamate 5-semialdehyde <=> (S)-1-Pyrroline-5-carboxylate + H2O (R03314). Non-enzymatic.
(3) (S)-1-Pyrroline-5-carboxylate <=> L-Proline. L-Proline + NAD+ <=> (S)-1-Pyrroline-5-carboxylate + NADH + H+ (R01248, EC 1.5.1.2). Catalysed by pyrroline-5-carboxylate reductase: PYCR3 (104389406), PYCR1 (104398568). Alternatively: L-Proline + NADP+ <=> (S)-1-Pyrroline-5-carboxylate + NADPH + H+ (R01251, EC 1.5.1.2). Catalysed by pyrroline-5-carboxylate reductase: PYCR3, PYCR1.
(4) L-Proline <=> (S)-1-Pyrroline-5-carboxylate. L-Proline + Quinone <=> (S)-1-Pyrroline-5-carboxylate + Hydroquinone (R01253, EC 1.5.5.2). Catalysed by proline dehydrogenase: 104396618.

Reaction sequence 48:
(1) 3-Phospho-D-glycerate <=> 3-Phosphonooxypyruvate. 3-Phospho-D-glycerate + NAD+ <=> 3-Phosphonooxypyruvate + NADH + H+ (R01513, EC 1.1.1.95). Catalysed by D-3-phosphoglycerate dehydrogenase / 2-oxoglutarate reductase: PHGDH (104390718).
(2) 3-Phosphonooxypyruvate <=> O-Phospho-L-serine. O-Phospho-L-serine + 2-Oxoglutarate <=> 3-Phosphonooxypyruvate + L-Glutamate (R04173, EC 2.6.1.52). Catalysed by phosphoserine aminotransferase: PSAT1 (104395234).
(3) O-Phospho-L-serine <=> L-Serine. O-Phospho-L-serine + H2O <=> L-Serine + Orthophosphate (R00582, EC 3.1.3.3). Catalysed by phosphoserine phosphatase: PSPH (104384894).

Reaction sequence 49:
(1) L-Glutamate <=> 4-Aminobutanoate. L-Glutamate <=> 4-Aminobutanoate + CO2 (R00261, EC 4.1.1.15). Catalysed by glutamate decarboxylase: GAD1 (104387383), GAD2 (104397094).
(2) 4-Aminobutanoate <=> Succinate semialdehyde. 4-Aminobutanoate + 2-Oxoglutarate <=> Succinate semialdehyde + L-Glutamate (R01648, EC 2.6.1.19). Catalysed by 4-aminobutyrate aminotransferase / (S)-3-amino-2-methylpropionate transaminase: ABAT (104386831).
(3) Succinate semialdehyde <=> Succinate. Succinate semialdehyde + NAD+ + H2O <=> Succinate + NADH + H+ (R00713, EC 1.2.1.24). Catalysed by succinate-semialdehyde dehydrogenase: ALDH5A1 (104394881).

Reaction sequence 50:
(1) Dimethylallyl diphosphate + Isopentenyl diphosphate <=> Geranyl diphosphate. Dimethylallyl diphosphate + Isopentenyl diphosphate <=> Diphosphate + Geranyl diphosphate (R01658, EC 2.5.1.1). Catalysed by farnesyl diphosphate synthase: FDPS (104387255); geranylgeranyl diphosphate synthase, type III: GGPS1 (104388693).

Name of this pathway: Metabolic pathways - Chaetura pelagica (chimney swift)
KEGG pathway cpea01100
